AGORA2 Lysinibacillus sphaericus C3 41: Vitamin B2 metabolism
Organism: Lysinibacillus sphaericus C3 41
15 reactions and 18 genes.
Reactions are grouped by the subsystem they have in other AGORA2 strains.

1. 3,4-Dihydroxy-2-butanone-4-phosphate synthase, EC 4.1.99.12
   D-ribulose 5-phosphate(2-) → 3,4-dihydroxy-2-butanone 4-phosphate + Formate + H+  (cytoplasm)
   Genes: 444177.5.peg.2163

2. riboflavin synthase, EC 2.5.1.9
   4-(1-D-Ribitylamino)-5-aminouracil + 3,4-dihydroxy-2-butanone 4-phosphate → 6,7-Dimethyl-8-(1-D-ribityl)lumazine + 2 H2O + phosphate  (cytoplasm)
   Genes: 444177.5.peg.2164

3. riboflavin synthase, EC 2.5.1.9
   2 6,7-Dimethyl-8-(1-D-ribityl)lumazine → 4-(1-D-Ribitylamino)-5-aminouracil + Riboflavin  (cytoplasm)
   Genes: 444177.5.peg.2162

4. Riboflavin Kinase, EC 2.7.1.26
   ATP + Riboflavin → ADP + FMN + H+  (cytoplasm)
   Genes: 444177.5.peg.1717

5. FMN Adenylyltransferase, EC 2.7.7.2
   ATP + FMN + H+ → FAD + Diphosphate  (cytoplasm)
   Genes: 444177.5.peg.1717

6. FMN reductase, EC 1.5.1.29
   FMN + H+ + NADH → Reduced FMN + NAD+  (cytoplasm)
   Genes: g.1506.peg.460 or g.1506.peg.2482

7. FAD reductase, EC 1.5.1.36, 1.5.1.37, 1.5.1.45
   FAD + H+ + NADH → FADH2 + NAD+  (cytoplasm)
   Genes: g.1506.peg.2831

8. Ferroxidase, EC 1.16.3.1
   4 Fe2+ + 4 H+ + O2 → 4 Fe3+ + 2 H2O  (cytoplasm)
   Genes: g.1506.peg.1887

9. GTP cyclohydrolase II, EC 3.5.4.25
   GTP + 3 H2O → 2,5-Diamino-6-hydroxy-4-(5-phosphoribosylamino)-pyrimidine + Formate + 2 H+ + Diphosphate  (cytoplasm)
   Genes: g.1506.peg.986 or g.1506.peg.1207

10. diaminohydroxyphosphoribosylaminopyrimidine deaminase, EC 3.5.4.26
   2,5-Diamino-6-hydroxy-4-(5-phosphoribosylamino)-pyrimidine + H2O + H+ → 5-Amino-6-(5-phosphoribosylamino)uracil + Ammonium  (cytoplasm)
   Genes: (g.1506.peg.612 and g.1506.peg.612) or g.1506.peg.722

11. 5-amino-6-(5-phosphoribosylamino)uracil reductase, EC 1.1.1.193
   5-Amino-6-(5-phosphoribosylamino)uracil + H+ + NADPH → 5-Amino-6-(5-phosphoribitylamino)uracil + NADP+  (cytoplasm)
   Genes: 444177.5.peg.1868

12. GTP cyclohydrolase II (25drapp), EC 3.5.4.25
   GTP + 3 H2O → 2,5-Diamino-6-(ribosylamino)-4-(3H)-pyrimidinone 5-phosphate + Formate + 2 H+ + Diphosphate  (cytoplasm)
   Genes: 444177.5.peg.1867

13. diaminohydroxyphosphoribosylaminopryrimidine deaminase (25drapp), EC 3.5.4.26
   2,5-Diamino-6-(ribosylamino)-4-(3H)-pyrimidinone 5-phosphate + H2O + H+ → 5-Amino-6-(5-phosphoribosylamino)uracil + Ammonium  (cytoplasm)
   Genes: 444177.5.peg.1868

14. GTP diphosphokinase, EC 2.7.6.5
   ATP + GTP → AMP + Guanosine 3-diphosphate 5-triphosphate + H+  (cytoplasm)
   Genes: g.1506.peg.3083 or g.1506.peg.765 or g.1506.peg.3046

15. 5-Nucleotidase (dTMP), EC 3.1.3.35, 3.1.3.5, 3.1.3.89
   H2O + NMN → phosphate + N-Ribosylnicotinamide  (cytoplasm)
   Genes: g.1506.peg.1945